1465490.0 (lanl/friendlyNets): Tyrosine metabolism
Organism: Parafilimonas terrae
4 reactions and 15 genes.
The model file names no subsystems; reactions are grouped by the subsystem or pathway that their identifiers have in BiGG, VMH, KEGG or MetaCyc, so a group may be only a fragment of its pathway.

- 2,4-Dihydroxyhept-2-enedioate => Pyruvate + 4-Oxobutanoate in the cytosol. rxn01203 (EC 4.1.2.-), encoded by MBE7202161.1 or MBE7201926.1.
- H+ + Fumarate + Acetoacetate <=> Fumarylacetoacetate + H2O in the cytosol. 4-fumarylacetoacetate fumarylhydrolase (EC 3.7.1.2), encoded by MBE7203953.1 or MBE7198697.1 or MBE7202398.1 or MBE7196246.1 or MBE7200505.1 or MBE7200750.1 or MBE7204708.1 or MBE7203279.1 or MBE7200043.1.
- 5-Carboxy-2-oxohept-3-enedioate + H+ => CO2 + 2-Hydroxyhepta-2,4-dienedioate in the cytosol. 5-Oxopent-3-ene-1,2,5-tricarboxylate carboxy-lyase (EC 4.1.1.68), encoded by MBE7202514.1 or MBE7198633.1 or MBE7202189.1 or MBE7203903.1 or MBE7202514.1 or MBE7198633.1 or MBE7202189.1 or MBE7203903.1.
- 2-Hydroxyhepta-2,4-dienedioate => 2-Oxohept-3-enedioate in the cytosol. rxn02885 (EC 5.3.2.M1, 5.3.3.-), encoded by MBE7202514.1 or MBE7198633.1 or MBE7202189.1 or MBE7203903.1.

Genes: MBE7202514.1, MBE7198633.1, MBE7202189.1, MBE7203903.1, MBE7202161.1, MBE7201926.1, MBE7203953.1, MBE7198697.1, MBE7202398.1, MBE7196246.1, MBE7200505.1, MBE7200750.1, MBE7204708.1, MBE7203279.1, MBE7200043.1